A KEGG organism pathway
Organism: Lacinutrix sp. WUR7 (Prokaryotes > Bacteria > Bacteroidota > Lacinutrix)
Derived from the reference map by orthology, which does not show that the pathway is active here.
Only part of this genome's gene assignments is listed here.

[Genes]
- secA (FG167_00800): preprotein translocase subunit SecA [K03070; EC 7.4.2.8]
- secE (FG167_10235): preprotein translocase subunit SecE [K03073]
- secG (FG167_08645): preprotein translocase subunit SecG [K03075]
- secY (FG167_01830): preprotein translocase subunit SecY [K03076]
- lepB (FG167_10985): signal peptidase I [K03100; EC 3.4.21.89]
- ftsY (FG167_01025): fused signal recognition particle receptor [K03110]
- tatA (FG167_02380): sec-independent protein translocase protein TatA [K03116]
- tatA (FG167_05490): sec-independent protein translocase protein TatA [K03116]
- tatC (FG167_00495): sec-independent protein translocase protein TatC [K03118]
- yajC (FG167_11465): preprotein translocase subunit YajC [K03210]
- yidC (FG167_00955): YidC/Oxa1 family membrane protein insertase [K03217]
- FG167_01475: protein translocase subunit SecDF [K12257]

Name of this pathway: Protein export - Lacinutrix sp. WUR7
KEGG pathway lacw03060
Class: Genetic Information Processing > Folding, sorting and degradation
